# Metabolic pathways - Haliotis cracherodii (black abalone) (part 6 of 9)
KEGG pathway hcra01100
Organism: Haliotis cracherodii (black abalone) (Eukaryotes > Animals > other Protostomes > Mollusks)
Projected from a reference pathway through KEGG orthologs, so not all of it need apply to this organism.
Only part of this genome's gene assignments is listed here.

Further reactions
  Pyruvate <=> Acetyl-CoA. Pyruvate + CoA + NAD+ <=> Acetyl-CoA + CO2 + NADH + H+ (R00209, EC 1.2.1.104). Catalysed by pyruvate dehydrogenase E1 component subunit alpha: 139473765; pyruvate dehydrogenase E1 component subunit beta: 139444664; dihydrolipoyl dehydrogenase: 139445215; pyruvate dehydrogenase E2 component (dihydrolipoyllysine-residue acetyltransferase): 139472016.
  Pyruvate <=> L-Cysteine. L-Cysteine + H2O <=> Hydrogen sulfide + Pyruvate + Ammonia (R00782, EC 4.4.1.1, 4.4.1.13). Catalysed by kynurenine---oxoglutarate transaminase / cysteine-S-conjugate beta-lyase / glutamine---phenylpyruvate transaminase: 139459870; cystathionine gamma-lyase: 139479981.
  L-Cystine <=> Thiocysteine. L-Cystine + H2O <=> Pyruvate + Ammonia + Thiocysteine (R02408, EC 4.4.1.1, 4.4.1.13). Catalysed by kynurenine---oxoglutarate transaminase / cysteine-S-conjugate beta-lyase / glutamine---phenylpyruvate transaminase: 139459870; cystathionine gamma-lyase: 139479981.
  L-Cysteate <=> 3-Sulfopyruvate. L-Cysteate + 2-Oxoglutarate <=> 3-Sulfopyruvate + L-Glutamate (R02433, EC 2.6.1.1). Catalysed by aspartate aminotransferase, cytoplasmic: 139452348; aspartate aminotransferase, mitochondrial: 139454323.
  D-Cysteine <=> Pyruvate. D-Cysteine + H2O <=> Hydrogen sulfide + Ammonia + Pyruvate (R01874, EC 4.4.1.15). Catalysed by D-cysteine desulfhydrase: 139448156.
  3-Sulfinylpyruvate <=> 3-Sulfino-L-alanine. 3-Sulfino-L-alanine + 2-Oxoglutarate <=> 3-Sulfinylpyruvate + L-Glutamate (R02619, EC 2.6.1.1). Catalysed by aspartate aminotransferase, cytoplasmic: 139452348; aspartate aminotransferase, mitochondrial: 139454323.
  3-Sulfino-L-alanine <=> L-Cysteine. L-Cysteine + Oxygen <=> 3-Sulfino-L-alanine (R00893, EC 1.13.11.20). Catalysed by cysteine dioxygenase: 139461203.
  L-Cysteine + [Enzyme]-cysteine <=> [Enzyme]-S-sulfanylcysteine. [Enzyme]-cysteine + L-Cysteine <=> [Enzyme]-S-sulfanylcysteine + L-Alanine (R07460, EC 2.8.1.7). Catalysed by cysteine desulfurase: 139454545.
  3-Sulfino-L-alanine <=> Hypotaurine. 3-Sulfino-L-alanine <=> Hypotaurine + CO2 (R02466, EC 4.1.1.15). Catalysed by glutamate decarboxylase: 139463813.
  Taurine <=> L-Cysteate. L-Cysteate <=> Taurine + CO2 (R01682, EC 4.1.1.15). Catalysed by glutamate decarboxylase: 139463813.
  Mercaptopyruvate <=> L-Cysteine. L-Cysteine + 2-Oxoglutarate <=> Mercaptopyruvate + Glutamate (R00896, EC 2.6.1.1). Catalysed by aspartate aminotransferase, cytoplasmic: 139452348; aspartate aminotransferase, mitochondrial: 139454323.
  Phosphoenolpyruvate <=> Pyruvate. Nucleoside triphosphate + Pyruvate <=> NDP + Phosphoenolpyruvate (R02320, EC 2.7.1.40). Catalysed by pyruvate kinase: 139461178.
  Oxaloacetate <=> L-Aspartate. L-Aspartate + H2O + Oxygen <=> Oxaloacetate + Ammonia + Hydrogen peroxide (R00357, EC 1.4.3.2). Catalysed by L-amino-acid oxidase: 139468855.
  2-Oxoglutarate <=> Succinyl-CoA. 2-Oxoglutarate + CoA + NAD+ <=> Succinyl-CoA + CO2 + NADH + H+ (R08549, EC 1.2.1.105). Catalysed by 2-oxoglutarate dehydrogenase E1 component: 139468161; dihydrolipoyl dehydrogenase: 139445215; 2-oxoglutarate dehydrogenase E2 component (dihydrolipoamide succinyltransferase): 139442308.
  D-Glutamate <=> D-Glutamine. D-Glutamine + H2O <=> D-Glutamate + Ammonia (R01579, EC 3.5.1.2). Catalysed by glutaminase: 139476946.
  trans,trans-Farnesyl diphosphate <=> Squalene. 2 trans,trans-Farnesyl diphosphate + NADPH + H+ <=> Squalene + 2 Diphosphate + NADP+ (R06223, EC 2.5.1.21). Catalysed by farnesyl-diphosphate farnesyltransferase: 139468108.
  Lanosterol <=> 4,4-Dimethyl-5alpha-cholesta-8,14,24-trien-3beta-ol. Lanosterol + 6 Reduced ferredoxin + 6 H+ + 3 Oxygen <=> 4,4-Dimethyl-5alpha-cholesta-8,14,24-trien-3beta-ol + Formate + 6 Oxidized ferredoxin + 4 H2O (R12323, EC 1.14.15.36). Catalysed by sterol 14alpha-demethylase: 139464320.
  Zymosterol <=> 5alpha-Cholesta-7,24-dien-3beta-ol (R04804, EC 5.3.3.5). Catalysed by cholestenol Delta-isomerase: 139445216.
  Desmosterol <=> Cholesterol. Cholesterol + NADP+ <=> Desmosterol + H+ + NADPH (R01457, EC 1.3.1.72). Catalysed by Delta24-sterol reductase: 139478619.
  7-Dehydrodesmosterol <=> 7-Dehydrocholesterol. 7-Dehydrodesmosterol + NADPH + H+ <=> 7-Dehydrocholesterol + NADP+ (R07507, EC 1.3.1.72). Catalysed by Delta24-sterol reductase: 139478619.
  Lathosterol <=> 5alpha-Cholesta-7,24-dien-3beta-ol. Lathosterol + NADP+ <=> 5alpha-Cholesta-7,24-dien-3beta-ol + NADPH + H+ (R05703, EC 1.3.1.72). Catalysed by Delta24-sterol reductase: 139478619.
  2-Methylpropanoyl-CoA <=> 2-Methylprop-2-enoyl-CoA. 2-Methylpropanoyl-CoA + Acceptor <=> 2-Methylprop-2-enoyl-CoA + Reduced acceptor (R02661, EC 1.3.8.1, 1.3.8.5, 1.3.8.7). Catalysed by butyryl-CoA dehydrogenase: 139455689; acyl-CoA dehydrogenase: 139476982; short-chain 2-methylacyl-CoA dehydrogenase: 139452370.
  2-Methylprop-2-enoyl-CoA <=> (S)-3-Hydroxyisobutyryl-CoA. 2-Methylprop-2-enoyl-CoA + H2O <=> (S)-3-Hydroxyisobutyryl-CoA (R04224, EC 4.2.1.17). Catalysed by enoyl-CoA hydratase: 139469208; enoyl-CoA hydratase / 3-hydroxyacyl-CoA dehydrogenase / 3,2-trans-enoyl-CoA isomerase: 139464422; enoyl-CoA hydratase / long-chain 3-hydroxyacyl-CoA dehydrogenase: 139478771.
  (S)-3-Hydroxyisobutyryl-CoA <=> (S)-3-Hydroxyisobutyrate. (S)-3-Hydroxyisobutyryl-CoA + H2O <=> CoA + (S)-3-Hydroxyisobutyrate (R05064, EC 3.1.2.4). Catalysed by 3-hydroxyisobutyryl-CoA hydrolase: 139465787.
  (S)-3-Hydroxyisobutyrate <=> (S)-Methylmalonate semialdehyde. (S)-3-Hydroxyisobutyrate + NAD+ <=> (S)-Methylmalonate semialdehyde + NADH + H+ (R05066, EC 1.1.1.31). Catalysed by 3-hydroxyisobutyrate dehydrogenase: 139465816.
  (S)-Methylmalonate semialdehyde <=> Propanoyl-CoA. (S)-Methylmalonate semialdehyde + CoA + NAD+ <=> Propanoyl-CoA + CO2 + NADH + H+ (R00935, EC 1.2.1.27). Catalysed by malonate-semialdehyde dehydrogenase (acetylating) / methylmalonate-semialdehyde dehydrogenase: 139442696.
  (S)-Methylmalonate semialdehyde <=> Methylmalonate. (S)-Methylmalonate semialdehyde + NAD+ + H2O <=> Methylmalonate + NADH + H+ (R03869, EC 1.2.1.3). Catalysed by aldehyde dehydrogenase (NAD+): 139474080; aldehyde dehydrogenase family 9 member A1: 139464850; aldehyde dehydrogenase family 7 member A1: 139473953.
  (S)-Methylmalonate semialdehyde <=> L-3-Aminoisobutanoate. L-3-Aminoisobutanoate + 2-Oxoglutarate <=> (S)-Methylmalonate semialdehyde + L-Glutamate (R04188, EC 2.6.1.22). Catalysed by 4-aminobutyrate aminotransferase / (S)-3-amino-2-methylpropionate transaminase: 139469094.
  2-Methylpropanoyl-CoA <=> [Dihydrolipoyllysine-residue (2-methylpropanoyl)transferase] S-(2-methylpropanoyl)dihydrolipoyllysine. 2-Methylpropanoyl-CoA + Enzyme N6-(dihydrolipoyl)lysine <=> CoA + [Dihydrolipoyllysine-residue (2-methylpropanoyl)transferase] S-(2-methylpropanoyl)dihydrolipoyllysine (R02662, EC 2.3.1.168). Catalysed by 2-oxoisovalerate dehydrogenase E2 component (dihydrolipoyl transacylase): 139478629.
  (9Z,12Z,15Z)-Octadecatrienoic acid <=> Phosphatidylcholine. Phosphatidylcholine + H2O <=> 1-Acyl-sn-glycero-3-phosphocholine + (9Z,12Z,15Z)-Octadecatrienoic acid (R07859, EC 3.1.1.4). Catalysed by secretory phospholipase A2: 139468649; phospholipase B1, membrane-associated: 139443728; cytosolic phospholipase A2: 139459553; calcium-independent phospholipase A2: 139468085; HRAS-like suppressor 3: 139476015.
  Phosphatidylcholine <=> Phosphatidate. Phosphatidylcholine + H2O <=> Phosphatidate + Choline (R01310, EC 3.1.4.4). Catalysed by phospholipase D1/2: 139473691.
  Phosphatidylcholine <=> Phosphatidylserine. Phosphatidylcholine + L-Serine <=> Phosphatidylserine + Choline (R07377). Catalysed by phosphatidylserine synthase 1: 139473405.
  (9Z,12Z,15Z)-Octadecatrienoic acid <=> Phosphatidylcholine. Phosphatidylcholine + H2O <=> 2-Acyl-sn-glycero-3-phosphocholine + (9Z,12Z,15Z)-Octadecatrienoic acid (R07860, EC 3.1.1.32). Catalysed by HRAS-like suppressor 3: 139476015.
  L-Phenylalanine <=> Phenylpyruvate. L-Phenylalanine + H2O + Oxygen <=> Phenylpyruvate + Ammonia + Hydrogen peroxide (R00689, EC 1.4.3.2). Catalysed by L-amino-acid oxidase: 139468855.
  2-Phenylacetamide <=> Phenylacetic acid. 2-Phenylacetamide + H2O <=> Phenylacetic acid + Ammonia (R02540, EC 3.5.1.4). Catalysed by amidase: 139446311.
  Phenylacetic acid <=> Phenylacetaldehyde. Phenylacetaldehyde + NAD+ + H2O <=> Phenylacetic acid + NADH + H+ (R02536, EC 1.2.1.5). Catalysed by aldehyde dehydrogenase (NAD(P)+): 139462395.
  Phenylacetic acid <=> Phenylacetaldehyde. Phenylacetaldehyde + NADP+ + H2O <=> Phenylacetic acid + NADPH + H+ (R02537, EC 1.2.1.5). Catalysed by aldehyde dehydrogenase (NAD(P)+): 139462395.
  3-Fumarylpyruvate <=> Fumarate + Pyruvate. 3-Fumarylpyruvate + H2O <=> Fumarate + Pyruvate (R01085, EC 3.7.1.5). Catalysed by acylpyruvate hydrolase: 139452592.
  L-Phenylalanine <=> L-Tyrosine. Tetrahydrobiopterin + L-Phenylalanine + Oxygen <=> Dihydrobiopterin + L-Tyrosine + H2O (R01795, EC 1.14.16.1). Catalysed by phenylalanine-4-hydroxylase: 139473635.
  4-Hydroxyphenylacetaldehyde <=> 4-Hydroxyphenylacetate. 4-Hydroxyphenylacetaldehyde + NAD+ + H2O <=> 4-Hydroxyphenylacetate + NADH + H+ (R02695, EC 1.2.1.5). Catalysed by aldehyde dehydrogenase (NAD(P)+): 139462395.
  4-Hydroxyphenylacetaldehyde <=> 4-Hydroxyphenylacetate. 4-Hydroxyphenylacetaldehyde + NADP+ + H2O <=> 4-Hydroxyphenylacetate + NADPH + H+ (R02697, EC 1.2.1.5). Catalysed by aldehyde dehydrogenase (NAD(P)+): 139462395.
  Mandelonitrile <=> Prunasin. Prunasin + H2O <=> Mandelonitrile + D-Glucose (R02558, EC 3.2.1.21). Catalysed by beta-glucosidase: 139457927, 139460845, 139473780, 139473845, 139473846, 139473882, 139474396, 139474574; beta-glucosidase: 139459292.
  Prunasin <=> Amygdalin. Prunasin + D-Glucose <=> Amygdalin + H2O (R02985, EC 3.2.1.21). Catalysed by beta-glucosidase: 139457927, 139460845, 139473780, 139473845, 139473846, 139473882, 139474396, 139474574; beta-glucosidase: 139459292.
  Caffeate <=> Caffeoyl-CoA. ATP + Caffeate + CoA <=> AMP + Diphosphate + Caffeoyl-CoA (R01943, EC 6.2.1.12). Catalysed by 4-coumarate--CoA ligase: 139467030.
  Quercetin <=> Isoquercitrin. Isoquercitrin + H2O <=> Quercetin + beta-D-Glucose (R13065, EC 3.2.1.21). Catalysed by beta-glucosidase: 139457927, 139460845, 139473780, 139473845, 139473846, 139473882, 139474396, 139474574; beta-glucosidase: 139459292.
  Ferulate <=> Feruloyl-CoA. ATP + Ferulate + CoA <=> AMP + Diphosphate + Feruloyl-CoA (R02194, EC 6.2.1.12). Catalysed by 4-coumarate--CoA ligase: 139467030.
  5-Hydroxyferuloyl-CoA <=> Sinapoyl-CoA. 5-Hydroxyferuloyl-CoA + S-Adenosyl-L-methionine <=> Sinapoyl-CoA + S-Adenosyl-L-homocysteine (R06578, EC 2.1.1.104). Catalysed by caffeoyl-CoA O-methyltransferase: 139459141.
  Sinapate <=> Sinapoyl-CoA. ATP + Sinapate + CoA <=> AMP + Diphosphate + Sinapoyl-CoA (R02221, EC 6.2.1.12). Catalysed by 4-coumarate--CoA ligase: 139467030.
  5-Hydroxyferulic acid <=> 5-Hydroxyferuloyl-CoA. 5-Hydroxyferulic acid + CoA + ATP <=> 5-Hydroxyferuloyl-CoA + AMP + Diphosphate (R06583, EC 6.2.1.12). Catalysed by 4-coumarate--CoA ligase: 139467030.
  4-Coumaryl alcohol <=> p-Hydroxyphenyl lignin (R04007, EC 1.11.1.7). Catalysed by peroxiredoxin 6: 139458870.
  Coniferyl alcohol <=> Guaiacyl lignin (R02596, EC 1.11.1.7). Catalysed by peroxiredoxin 6: 139458870.
  Sinapyl alcohol <=> Syringyl lignin (R03919, EC 1.11.1.7). Catalysed by peroxiredoxin 6: 139458870.
  cis-Aconitate <=> Itaconate. cis-Aconitate <=> Itaconate + CO2 (R02243, EC 4.1.1.6). Catalysed by aconitate decarboxylase: 139479007.
  2,3-Bisphospho-D-glycerate <=> 2-Phospho-D-glycerate. 2,3-Bisphospho-D-glycerate + H2O <=> 2-Phospho-D-glycerate + Orthophosphate (R09532, EC 3.1.3.80). Catalysed by multiple inositol-polyphosphate phosphatase / 2,3-bisphosphoglycerate 3-phosphatase: 139468354.
  D-Ribulose 5-phosphate <=> D-Ribulose. ATP + D-Ribulose <=> ADP + D-Ribulose 5-phosphate (R01526, EC 2.7.1.47). Catalysed by D-ribulokinase: 139479170.
  GMP <=> GDP. GDP + H2O <=> GMP + Orthophosphate (R00328, EC 3.6.1.5, 3.6.1.6). Catalysed by apyrase: 139452347; ectonucleoside triphosphate diphosphohydrolase 5/6: 139443248; soluble calcium-activated nucleotidase 1: 139468094; ectonucleoside triphosphate diphosphohydrolase 4: 139452555.
  GDP <=> GTP. GTP + H2O <=> GDP + Orthophosphate (R00335, EC 3.6.1.5). Catalysed by apyrase: 139452347.
  Guanosine 3',5'-bis(diphosphate) <=> GDP. Guanosine 3',5'-bis(diphosphate) + H2O <=> GDP + Diphosphate (R00336, EC 3.1.7.2). Catalysed by guanosine-3',5'-bis(diphosphate) 3'-pyrophosphohydrolase: 139460485.
  GDP <=> GTP. GTP + Pyruvate <=> GDP + Phosphoenolpyruvate (R00430, EC 2.7.1.40). Catalysed by pyruvate kinase: 139461178.
  GTP <=> 3',5'-Cyclic GMP. GTP <=> 3',5'-Cyclic GMP + Diphosphate (R00434, EC 4.6.1.1, 4.6.1.2). Catalysed by guanylate cyclase, other: 139466661, 139467119; adenylate cyclase 1: 139470370; adenylate cyclase 2: 139446180; adenylate cyclase 3: 139459687; adenylate cyclase 5: 139470222; adenylate cyclase 9: 139450227; guanylate cyclase soluble subunit alpha: 139449724; guanylate cyclase 2F: 139448901; atrial natriuretic peptide receptor 1: 139445984, 139457873, 139464153, 139466713; atrial natriuretic peptide receptor 2: 139461710.
  3',5'-Cyclic GMP <=> GMP. 3',5'-Cyclic GMP + H2O <=> GMP (R01234, EC 3.1.4.17, 3.1.4.35). Catalysed by calcium/calmodulin-dependent 3',5'-cyclic nucleotide phosphodiesterase: 139463782; retinal rod rhodopsin-sensitive cGMP 3',5'-cyclic phosphodiesterase subunit delta: 139471278; cGMP-dependent 3',5'-cyclic phosphodiesterase: 139451136; cAMP and cAMP-inhibited cGMP 3',5'-cyclic phosphodiesterase 10: 139475842, 139480443; cGMP-inhibited 3',5'-cyclic phosphodiesterase A: 139475104.
  Guanine <=> GMP. GMP + Diphosphate <=> Guanine + 5-Phospho-alpha-D-ribose 1-diphosphate (R01229, EC 2.4.2.8). Catalysed by hypoxanthine phosphoribosyltransferase: 139470345.
  Xanthine <=> Xanthosine 5'-phosphate. Xanthosine 5'-phosphate + Diphosphate <=> Xanthine + 5-Phospho-alpha-D-ribose 1-diphosphate (R02142, EC 2.4.2.8). Catalysed by hypoxanthine phosphoribosyltransferase: 139470345.
  Xanthosine 5'-phosphate <=> Xanthosine. Xanthosine 5'-phosphate + H2O <=> Xanthosine + Orthophosphate (R02719, EC 3.1.3.5). Catalysed by 5'-nucleotidase: 139454355, 139468619; 5'-nucleotidase: 139473613.
  1,7-Dimethylxanthine <=> 1,7-Dimethyluric acid. 1,7-Dimethylxanthine + Oxygen + H2O <=> 1,7-Dimethyluric acid + Hydrogen peroxide (R07977, EC 1.17.3.2). Catalysed by xanthine dehydrogenase/oxidase: 139442092, 139442456, 139442867, 139466749, 139466752, 139468006.
  dGTP <=> dGMP. dGTP + H2O <=> dGMP + Diphosphate (R01855, EC 3.6.1.-). Catalysed by XTP/dITP diphosphohydrolase: 139479813.
  Deoxyguanosine <=> dGMP. dGMP + H2O <=> Deoxyguanosine + Orthophosphate (R01968, EC 3.1.3.5, 3.1.3.89). Catalysed by 5'-nucleotidase: 139454355, 139468619; 5'-deoxynucleotidase: 139478087; 5'-nucleotidase: 139473613.
  Tetrahydrofolate <=> 10-Formyltetrahydrofolate. 10-Formyltetrahydrofolate + NADP+ + H2O <=> Tetrahydrofolate + CO2 + NADPH + H+ (R00941, EC 1.5.1.6). Catalysed by formyltetrahydrofolate dehydrogenase: 139446209.
  5,10-Methylenetetrahydrofolate <=> 5-Methyltetrahydrofolate. 5-Methyltetrahydrofolate + NADP+ <=> 5,10-Methylenetetrahydrofolate + NADPH + H+ (R01224, EC 1.5.1.53). Catalysed by methylenetetrahydrofolate reductase (NADPH): 139470702.
  Tetrahydrofolate <=> Folinic acid. Folinic acid + L-Glutamate <=> Tetrahydrofolate + N-Formyl-L-glutamate (R03189, EC 2.1.2.5). Catalysed by glutamate formiminotransferase / formiminotetrahydrofolate cyclodeaminase: 139464481.
  Folinic acid <=> 5,10-Methenyltetrahydrofolate. ATP + Folinic acid + H+ <=> ADP + Orthophosphate + 5,10-Methenyltetrahydrofolate (R02301, EC 6.3.3.2). Catalysed by 5-formyltetrahydrofolate cyclo-ligase: 139468287.
  5,10-Methenyltetrahydrofolate <=> 5-Formiminotetrahydrofolate. 5-Formiminotetrahydrofolate + H+ <=> 5,10-Methenyltetrahydrofolate + Ammonia (R02302, EC 4.3.1.4). Catalysed by glutamate formiminotransferase / formiminotetrahydrofolate cyclodeaminase: 139464481.
  Tetrahydrofolate <=> 10-Formyltetrahydrofolate. L-Methionyl-tRNA + 10-Formyltetrahydrofolate <=> Tetrahydrofolate + N-Formylmethionyl-tRNA (R03940, EC 2.1.2.9). Catalysed by methionyl-tRNA formyltransferase: 139461254.
  Tetrahydrofolate <=> 5,10-Methenyltetrahydrofolate. 5'-Phosphoribosylglycinamide + 5,10-Methenyltetrahydrofolate + H2O <=> 5'-Phosphoribosyl-N-formylglycinamide + Tetrahydrofolate (R04326, EC 2.1.2.2). Catalysed by phosphoribosylamine--glycine ligase / phosphoribosylglycinamide formyltransferase / phosphoribosylformylglycinamidine cyclo-ligase: 139471858.
  L-Methionine <=> 4-Methylthio-2-oxobutanoic acid. L-Methionine + H2O + Oxygen <=> 4-Methylthio-2-oxobutanoic acid + Ammonia + Hydrogen peroxide (R00648, EC 1.4.3.2). Catalysed by L-amino-acid oxidase: 139468855.
  Methanethiol <=> Hydrogen sulfide. Methanethiol + Oxygen + H2O <=> Hydrogen sulfide + Formaldehyde + Hydrogen peroxide (R01851, EC 1.8.3.4). Catalysed by methanethiol oxidase: 139447324.
  ADP <=> AMP. ADP + H2O <=> AMP + Orthophosphate (R00122, EC 3.6.1.5). Catalysed by apyrase: 139452347.
  AMP <=> Adenosine. ATP + Adenosine <=> ADP + AMP (R00185, EC 2.7.1.20). Catalysed by adenosine kinase: 139465889.
  AMP <=> Adenine. AMP + Diphosphate <=> Adenine + 5-Phospho-alpha-D-ribose 1-diphosphate (R00190, EC 2.4.2.7). Catalysed by adenine phosphoribosyltransferase: 139452903.
  ATP <=> 3',5'-Cyclic AMP. ATP <=> 3',5'-Cyclic AMP + Diphosphate (R00089, EC 4.6.1.1). Catalysed by adenylate cyclase 1: 139470370; adenylate cyclase 2: 139446180; adenylate cyclase 3: 139459687; adenylate cyclase 5: 139470222; adenylate cyclase 9: 139450227.
  3',5'-Cyclic AMP <=> AMP. 3',5'-Cyclic AMP + H2O <=> AMP (R00191, EC 3.1.4.17, 3.1.4.53). Catalysed by cAMP-specific phosphodiesterase 4: 139478721; calcium/calmodulin-dependent 3',5'-cyclic nucleotide phosphodiesterase: 139463782; cGMP-dependent 3',5'-cyclic phosphodiesterase: 139451136; high affinity cAMP-specific 3',5'-cyclic phosphodiesterase 7: 139480455; high affinity cAMP-specific and IBMX-insensitive 3',5'-cyclic phosphodiesterase 8: 139473647; cAMP and cAMP-inhibited cGMP 3',5'-cyclic phosphodiesterase 10: 139475842, 139480443; cGMP-inhibited 3',5'-cyclic phosphodiesterase A: 139475104.
  dATP <=> dADP. dATP + Pyruvate <=> dADP + Phosphoenolpyruvate (R01138, EC 2.7.1.40). Catalysed by pyruvate kinase: 139461178.
  dADP <=> dAMP. ATP + dAMP <=> ADP + dADP (R01547, EC 2.7.4.3). Catalysed by adenylate kinase: 139458865; adenylate kinase: 139469528; adenylate/nucleoside-diphosphate kinase: 139473951.
  dAMP <=> Deoxyadenosine. dAMP + H2O <=> Deoxyadenosine + Orthophosphate (R02088, EC 3.1.3.5, 3.1.3.89). Catalysed by 5'-nucleotidase: 139454355, 139468619; 5'-deoxynucleotidase: 139478087; 5'-nucleotidase: 139473613.
  Deoxyadenosine <=> Deoxyinosine. Deoxyadenosine + H2O <=> Deoxyinosine + Ammonia (R02556, EC 3.5.4.4). Catalysed by adenosine deaminase CECR1: 139462385.
  Sulfite <=> Sulfate. Sulfite + Oxygen + H2O <=> Sulfate + Hydrogen peroxide (R00533, EC 1.8.3.1). Catalysed by sulfite oxidase: 139458246.
  Hydrogen sulfide <=> S-Sulfanylglutathione. Hydrogen sulfide + Glutathione + Quinone <=> S-Sulfanylglutathione + Hydroquinone (R11929, EC 1.8.5.8). Catalysed by eukaryotic sulfide quinone oxidoreductase: 139461034.
  S-Sulfanylglutathione <=> Sulfite. S-Sulfanylglutathione + Oxygen + H2O <=> Glutathione + Sulfite (R08678, EC 1.13.11.18). Catalysed by sulfur dioxygenase: 139458339.
  Cob(I)yrinate a,c diamide <=> Adenosyl cobyrinate a,c diamide. Cob(I)yrinate a,c diamide + ATP <=> Adenosyl cobyrinate a,c diamide + Triphosphate (R05220, EC 2.5.1.17). Catalysed by cob(I)alamin adenosyltransferase: 139455294.
  1-(5'-Phosphoribosyl)-5-amino-4-imidazolecarboxamide <=> 5-Amino-4-imidazolecarboxyamide. 1-(5'-Phosphoribosyl)-5-amino-4-imidazolecarboxamide + Diphosphate <=> 5-Amino-4-imidazolecarboxyamide + 5-Phospho-alpha-D-ribose 1-diphosphate (R04378, EC 2.4.2.7). Catalysed by adenine phosphoribosyltransferase: 139452903.
  IMP <=> Hypoxanthine. IMP + Diphosphate <=> Hypoxanthine + 5-Phospho-alpha-D-ribose 1-diphosphate (R01132, EC 2.4.2.8). Catalysed by hypoxanthine phosphoribosyltransferase: 139470345.
  IMP <=> GMP. IMP + Ammonia + NADP+ <=> GMP + NADPH + H+ (R01134, EC 1.7.1.7). Catalysed by GMP reductase: 139454546.
  Dimethylallyl diphosphate <=> tRNA containing 6-isopentenyladenosine. Dimethylallyl diphosphate + tRNA adenine <=> Diphosphate + tRNA containing 6-isopentenyladenosine (R01122, EC 2.5.1.75). Catalysed by tRNA dimethylallyltransferase: 139479267.
  3-Methyl-2-oxobutanoic acid <=> [Dihydrolipoyllysine-residue (2-methylpropanoyl)transferase] S-(2-methylpropanoyl)dihydrolipoyllysine. 3-Methyl-2-oxobutanoic acid + Enzyme N6-(lipoyl)lysine <=> [Dihydrolipoyllysine-residue (2-methylpropanoyl)transferase] S-(2-methylpropanoyl)dihydrolipoyllysine + CO2 (R01701, EC 1.2.4.4). Catalysed by 2-oxoisovalerate dehydrogenase E1 component subunit alpha: 139443296; 2-oxoisovalerate dehydrogenase E1 component subunit beta: 139473655.
  2-Oxobutanoate <=> 2-(alpha-Hydroxypropyl)thiamine diphosphate. 2-Oxobutanoate + Thiamin diphosphate <=> 2-(alpha-Hydroxypropyl)thiamine diphosphate + CO2 (R10996, EC 1.2.4.4). Catalysed by 2-oxoisovalerate dehydrogenase E1 component subunit alpha: 139443296; 2-oxoisovalerate dehydrogenase E1 component subunit beta: 139473655.
  2-(alpha-Hydroxypropyl)thiamine diphosphate <=> Enzyme N6-(S-propyldihydrolipoyl)lysine. 2-(alpha-Hydroxypropyl)thiamine diphosphate + Enzyme N6-(lipoyl)lysine <=> Enzyme N6-(S-propyldihydrolipoyl)lysine + Thiamin diphosphate (R10997, EC 1.2.4.4). Catalysed by 2-oxoisovalerate dehydrogenase E1 component subunit alpha: 139443296; 2-oxoisovalerate dehydrogenase E1 component subunit beta: 139473655.
  (S)-3-Methyl-2-oxopentanoic acid <=> [Dihydrolipoyllysine-residue (2-methylpropanoyl)transferase] S-(2-methylbutanoyl)dihydrolipoyllysine. (S)-3-Methyl-2-oxopentanoic acid + Enzyme N6-(lipoyl)lysine <=> [Dihydrolipoyllysine-residue (2-methylpropanoyl)transferase] S-(2-methylbutanoyl)dihydrolipoyllysine + CO2 (R04225, EC 1.2.4.4). Catalysed by 2-oxoisovalerate dehydrogenase E1 component subunit alpha: 139443296; 2-oxoisovalerate dehydrogenase E1 component subunit beta: 139473655.
  (S)-2-Methylbutanoyl-CoA <=> [Dihydrolipoyllysine-residue (2-methylpropanoyl)transferase] S-(2-methylbutanoyl)dihydrolipoyllysine. (S)-2-Methylbutanoyl-CoA + Enzyme N6-(dihydrolipoyl)lysine <=> CoA + [Dihydrolipoyllysine-residue (2-methylpropanoyl)transferase] S-(2-methylbutanoyl)dihydrolipoyllysine (R03174, EC 2.3.1.168). Catalysed by 2-oxoisovalerate dehydrogenase E2 component (dihydrolipoyl transacylase): 139478629.
  alpha-D-Glucose <=> D-Fructose (R00878, EC 5.3.1.5). Catalysed by xylose isomerase: 139480356.
  D-Fructose <=> D-Fructose 6-phosphate. ATP + D-Fructose <=> ADP + D-Fructose 6-phosphate (R00760, EC 2.7.1.1). Catalysed by hexokinase: 139453293, 139473969.
  D-Fructose <=> D-Fructose 1-phosphate. ATP + D-Fructose <=> ADP + D-Fructose 1-phosphate (R00866, EC 2.7.1.3). Catalysed by ketohexokinase: 139468880.
  D-Fructose 1-phosphate <=> Glycerone phosphate. D-Fructose 1-phosphate <=> Glycerone phosphate + D-Glyceraldehyde (R02568, EC 4.1.2.13). Catalysed by fructose-bisphosphate aldolase, class I: 139456508.
  beta-D-Glucose <=> beta-D-Glucose 6-phosphate. ATP + beta-D-Glucose <=> ADP + beta-D-Glucose 6-phosphate (R01600, EC 2.7.1.1). Catalysed by hexokinase: 139453293, 139473969.
  alpha-D-Glucose <=> Dextrin. Dextrin + H2O <=> D-Glucose + Dextrin (R01791, EC 3.2.1.3). Catalysed by maltase-glucoamylase: 139478824.
  alpha-D-Glucose 6-phosphate <=> alpha-D-Glucose. alpha-D-Glucose 6-phosphate + H2O <=> alpha-D-Glucose + Orthophosphate (R01788, EC 3.1.3.9). Catalysed by glucose-6-phosphatase: 139465759.
  (Man)1 (Ser/Thr)1 <=> (GlcNAc)1 (Man)1 (Ser/Thr)1. UDP-N-acetyl-D-glucosamine + G13027 <=> UDP + G13026 (R07619, EC 2.4.1.-). Catalysed by beta-1,2-N-acetylglucosaminyltransferase: 139480339.
  CTP <=> CMP. CTP + H2O <=> CMP + Diphosphate (R00515, EC 3.6.1.-). Catalysed by putative bifunctional nucleoside triphosphate pyrophosphatase / methyltransferase: 139464426.
  CMP <=> Cytidine. CMP + H2O <=> Cytidine + Orthophosphate (R00511, EC 3.1.3.5). Catalysed by 5'-nucleotidase: 139454355, 139468619; 5'-nucleotidase: 139473613.
  Cytidine <=> Uridine. Cytidine + H2O <=> Uridine + Ammonia (R01878, EC 3.5.4.5). Catalysed by cytidine deaminase: 139471621.
  Malonate <=> Malonyl-CoA. ATP + Malonate + CoA <=> AMP + Diphosphate + Malonyl-CoA (R12300, EC 6.2.1.76, 6.2.1.-). Catalysed by malonyl-CoA/methylmalonyl-CoA synthetase: 139454439.
  Uracil <=> Pseudouridine 5'-phosphate. Uracil + D-Ribose 5-phosphate <=> Pseudouridine 5'-phosphate + H2O (R01055, EC 4.2.1.70). Catalysed by pseudouridylate synthase / pseudouridine kinase: 139468345.
  CTP <=> CDP. CTP + H2O <=> CDP + Orthophosphate (R00569, EC 3.6.1.5). Catalysed by apyrase: 139452347.
  CDP <=> CMP. ATP + CMP <=> ADP + CDP (R00512, EC 2.7.4.14). Catalysed by UMP-CMP kinase: 139479964.
  CDP <=> CMP. CDP + H2O <=> CMP + Orthophosphate (R00514, EC 3.6.1.5). Catalysed by apyrase: 139452347.
  dCTP <=> dCMP. dCTP + H2O <=> dCMP + Diphosphate (R01668, EC 3.6.1.12). Catalysed by dCTP diphosphatase: 139455289.
  UTP <=> UDP. UTP + H2O <=> UDP + Orthophosphate (R00159, EC 3.6.1.5). Catalysed by apyrase: 139452347.
  dUDP <=> dUMP. ATP + dUMP <=> ADP + dUDP (R02098, EC 2.7.4.9). Catalysed by dTMP kinase: 139448076.
  dUMP <=> dCMP. dCMP + H2O <=> dUMP + Ammonia (R01663, EC 3.5.4.12). Catalysed by dCMP deaminase: 139449807.
  D-Proline <=> 1-Pyrroline-2-carboxylate. D-Proline + Oxygen <=> 1-Pyrroline-2-carboxylate + Hydrogen peroxide (R02894, EC 1.4.3.3). Catalysed by D-amino-acid oxidase: 139479984.
  D-Serine <=> Pyruvate. D-Serine <=> Pyruvate + Ammonia (R00221, EC 4.3.1.18). Catalysed by D-serine ammonia-lyase: 139463555.
  L-Serine <=> Dehydroalanine. L-Serine <=> Dehydroalanine + H2O (R00590, EC 4.3.1.17). Catalysed by L-serine/L-threonine ammonia-lyase: 139456334.
  L-Serine <=> L-Cysteine. L-Serine + Hydrogen sulfide <=> L-Cysteine + H2O (R00891, EC 4.2.1.22). Catalysed by cystathionine beta-synthase: 139458244.
  UDP-N-acetyl-alpha-D-glucosamine <=> Chitin. UDP-N-acetyl-alpha-D-glucosamine + Chitin <=> UDP + Chitin (R02335, EC 2.4.1.16). Catalysed by chitin synthase: 139452700.
  Chitin <=> N-Acetyl-D-glucosamine. Chitin + H2O <=> N-Acetyl-D-glucosamine + Chitin (R01206, EC 3.2.1.14). Catalysed by chitinase: 139466000, 139468035.
  N-Acetyl-D-glucosamine <=> N-Acetyl-D-mannosamine (R01207, EC 5.1.3.8). Catalysed by N-acylglucosamine 2-epimerase: 139445982.
  Chitin <=> Chitobiose. Chitin + H2O <=> Chitobiose + Chitin (R02334, EC 3.2.1.14). Catalysed by chitinase: 139466000, 139468035.
  Chitobiose <=> N-Acetyl-D-glucosamine. Chitobiose + H2O <=> 2 N-Acetyl-D-glucosamine (R00022, EC 3.2.1.52). Catalysed by hexosaminidase: 139452280.
  Uroporphyrinogen I <=> Coproporphyrinogen I. Uroporphyrinogen I <=> Coproporphyrinogen I + 4 CO2 (R04972, EC 4.1.1.37). Catalysed by uroporphyrinogen decarboxylase: 139479958.
  Chlorophyllide <=> Chlorophyll a. Chlorophyll a + H2O <=> Chlorophyllide + Phytol (R05618, EC 3.1.1.14). Catalysed by chlorophyllase: 139462005.
  Heme <=> Cytochrome c. Cytochrome c <=> Apocytochrome c + Heme (R02480, EC 4.4.1.17). Catalysed by cytochrome c heme-lyase: 139478939.
  Heme <=> Heme O. Heme + H2O + trans,trans-Farnesyl diphosphate <=> Heme O + Diphosphate (R07411, EC 2.5.1.141). Catalysed by heme o synthase: 139469227.
  Heme O <=> Heme A. Heme O + H2O + 2 Acceptor <=> Heme A + 2 Reduced acceptor (R07412, EC 1.17.99.9). Catalysed by heme a synthase: 139452518.
  Hydroxyproline <=> L-1-Pyrroline-3-hydroxy-5-carboxylate. Hydroxyproline + Quinone <=> L-1-Pyrroline-3-hydroxy-5-carboxylate + Hydroquinone (R03295, EC 1.5.5.3). Catalysed by hydroxyproline dehydrogenase: 139455230.
  alpha-D-Ribose 1-phosphate <=> D-Ribose 5-phosphate (R01057, EC 5.4.2.2). Catalysed by phosphoglucomutase: 139478651.
  UMP <=> UTP. UTP + H2O <=> UMP + Diphosphate (R00662, EC 3.6.1.-). Catalysed by putative bifunctional nucleoside triphosphate pyrophosphatase / methyltransferase: 139464426.
  UMP <=> Uridine. UMP + H2O <=> Uridine + Orthophosphate (R00963, EC 3.1.3.5). Catalysed by 5'-nucleotidase: 139454355, 139468619; 5'-nucleotidase: 139473613.
  Riboflavin <=> FMN. FMN + H2O <=> Riboflavin + Orthophosphate (R00548, EC 3.1.3.2). Catalysed by lysosomal acid phosphatase: 139464420.
  Thiamin diphosphate <=> Thiamin monophosphate. Thiamin diphosphate + H2O <=> Thiamin monophosphate + Orthophosphate (R00615, EC 3.6.1.15). Catalysed by nucleoside-triphosphatase: 139442576.
  Thiamin diphosphate <=> Thiamin triphosphate. Thiamin diphosphate + ADP <=> Thiamin triphosphate + AMP (R11319, EC 2.7.4.3). Catalysed by adenylate kinase: 139458865.
  1-Phosphatidyl-D-myo-inositol <=> Inositol 1-phosphate. 1-Phosphatidyl-D-myo-inositol + H2O <=> Inositol 1-phosphate + 1,2-Diacyl-sn-glycerol (R03332, EC 3.1.4.11). Catalysed by phosphatidylinositol phospholipase C, gamma-1: 139454343; phosphatidylinositol phospholipase C, delta: 139466846; phosphatidylinositol phospholipase C, beta: 139444402; phosphatidylinositol phospholipase C, epsilon: 139453341.
  myo-Inositol + CDP-diacylglycerol <=> 1-Phosphatidyl-D-myo-inositol. CDP-diacylglycerol + myo-Inositol <=> CMP + 1-Phosphatidyl-D-myo-inositol (R01802, EC 2.7.8.11). Catalysed by CDP-diacylglycerol--inositol 3-phosphatidyltransferase: 139472282.
  1-Phosphatidyl-D-myo-inositol <=> 1-Phosphatidyl-1D-myo-inositol 3-phosphate. ATP + 1-Phosphatidyl-D-myo-inositol <=> ADP + 1-Phosphatidyl-1D-myo-inositol 3-phosphate (R03362, EC 2.7.1.137, 2.7.1.154). Catalysed by phosphatidylinositol 3-kinase: 139471766; phosphatidylinositol-4-phosphate 3-kinase: 139466734.
  1-Phosphatidyl-D-myo-inositol <=> 1-Phosphatidyl-1D-myo-inositol 3-phosphate. 1-Phosphatidyl-1D-myo-inositol 3-phosphate + H2O <=> 1-Phosphatidyl-D-myo-inositol + Orthophosphate (R03363, EC 3.1.3.67). Catalysed by phosphatidylinositol-3,4,5-trisphosphate 3-phosphatase and dual-specificity protein phosphatase PTEN: 139468418.
  1-Phosphatidyl-D-myo-inositol <=> 1-Phosphatidyl-1D-myo-inositol 4-phosphate. 1-Phosphatidyl-1D-myo-inositol 4-phosphate + H2O <=> 1-Phosphatidyl-D-myo-inositol + Orthophosphate (R11680, EC 3.1.3.-). Catalysed by phosphatidylinositol 4-phosphatase: 139453025; phosphatidylinositol 4-phosphatase: 139452503.
  1-Phosphatidyl-1D-myo-inositol 4-phosphate <=> 1-Phosphatidyl-D-myo-inositol 4,5-bisphosphate. 1-Phosphatidyl-D-myo-inositol 4,5-bisphosphate + H2O <=> 1-Phosphatidyl-1D-myo-inositol 4-phosphate + Orthophosphate (R04404, EC 3.1.3.36). Catalysed by inositol polyphosphate 5-phosphatase INPP5E: 139459324; synaptojanin: 139466683.
  1-Phosphatidyl-1D-myo-inositol 4-phosphate <=> 1-Phosphatidyl-1D-myo-inositol 3,4-bisphosphate. ATP + 1-Phosphatidyl-1D-myo-inositol 4-phosphate <=> ADP + 1-Phosphatidyl-1D-myo-inositol 3,4-bisphosphate (R05795, EC 2.7.1.154). Catalysed by phosphatidylinositol-4-phosphate 3-kinase: 139466734.
  1-Phosphatidyl-1D-myo-inositol 3,4-bisphosphate <=> 1-Phosphatidyl-1D-myo-inositol 3-phosphate. 1-Phosphatidyl-1D-myo-inositol 3,4-bisphosphate + H2O <=> 1-Phosphatidyl-1D-myo-inositol 3-phosphate + Orthophosphate (R07299, EC 3.1.3.66). Catalysed by inositol polyphosphate-4-phosphatase: 139449642.
